MetaCyc:NAD de novo biosynthesis I in an organism or community that the file does not name
Subsystem of Model Exported from COBRA Toolbox (emilpaulitz/PCM), a genome-scale metabolic model of an organism or community that the file does not name. It holds 6 reactions and 5 genes.

- O2, oxygen + Aspartate -> Hydrogen peroxide + iminoaspartate in the chloroplast. L-aspartate:oxygen oxidoreductase (EC 1.4.3.16), no gene assigned.
- Dihydroxyacetone phosphate + iminoaspartate -> 2 H2O, water + Orthophosphate + H+, proton + quinolinate in the chloroplast. Quinolinate synthase (EC 2.5.1.72), no gene assigned.
- H2O, water + Adenosine 5-triphosphate + Glutamine + Deamino-NAD+ -> Nicotinamide adenine dinucleotide + Diphosphate, Pyrophosphate + Adenosine 5-monophosphate + Glutamate + H+, proton in the chloroplast. deamido-NAD+:L-glutamine amido-ligase (AMP-forming) (EC 6.3.5.1), encoded by Potri.003G143700 or Potri.001G087400. Evidence and GPR from Uniprot or BRENDA
- 2 H+, proton + 5-Phosphoribosyl 1-pyrophosphate + quinolinate -> CO2, carbon dioxide + Diphosphate, Pyrophosphate + Nicotinic acid ribonucleotide in the chloroplast. quinolinic acid phosphoribosyltransferase (EC 2.4.2.19), no gene assigned.
- Adenosine 5-triphosphate + H+, proton + Nicotinic acid ribonucleotide -> Diphosphate, Pyrophosphate + Deamino-NAD+ in the chloroplast. ATP:nicotinamide-nucleotide adenylyltransferase (EC 2.7.7.1, 2.7.7.18), encoded by Potri.005G032300 or Potri.013G021900 or Potri.T047200. Evidence and GPR from Uniprot or BRENDA
- Adenosine 5-triphosphate + Ammonia + Deamino-NAD+ -> Nicotinamide adenine dinucleotide + Diphosphate, Pyrophosphate + Adenosine 5-monophosphate + H+, proton in the chloroplast. deamido-NAD+:ammonia ligase (AMP-forming) (EC 6.3.1.5, 6.3.5.1), encoded by unknown gene. Evidence and GPR from Uniprot or BRENDA